One subsystem of 2702.452 (emmamglass/bacterialvaginosis_interactions), a genome-scale metabolic model of Gardnerella vaginalis: 33 reactions and 5 genes.
The model file names no subsystems; reactions are grouped by the subsystem or pathway that their identifiers have in BiGG, VMH, KEGG or MetaCyc, so a group may be only a fragment of its pathway.
Gene identifiers with a prefix, such as gvg:HMPREF0421_20805, appear to be sequence matches in KEGG and can belong to other species.

reaction | equation | compartment | EC | gene rule | PMID
Acyl-Coenzyme A Ligase | ATP + CoA + Palmitate → PPi + AMP + Palmitoyl-CoA + H+ | cytosol | 6.2.1.3 | gvg:HMPREF0421_20805 or gvh:HMPREF9231_0834 or gvg:HMPREF0421_20952 | -
3-Oxo-Dodecanoyl-[Acyl-Carrier Protein] Reductase | D-3-Hydroxydodecanoyl-[acp] + NADP ⇌ 3-oxododecanoyl-acp + NADPH | cytosol | 1.1.1.100, 2.3.1.85, 2.3.1.86 | gvg:HMPREF0421_21228 | -
3-oxo-dodecanoyl-[acyl-carrier protein] synthase | Decanoyl-ACP + Malonyl-acyl-carrierprotein- ⇌ CO2 + 3-oxododecanoyl-acp + ACP | cytosol | 2.3.1.179, 2.3.1.180, 2.3.1.41 | gvg:HMPREF0421_21228 | -
3-oxoacyl-[acyl-carrier-protein] synthase | Myristoyl-ACP + Malonyl-acyl-carrierprotein- ⇌ 3-oxohexadecanoyl-acp + CO2 + ACP | cytosol | 2.3.1.179, 2.3.1.180, 2.3.1.41 | gvg:HMPREF0421_21228 | -
(3R)-3-Hydroxypalmitoyl-[acyl-carrier-protein]:NADP+ oxidoreductase | R-3-hydroxypalmitoyl-acyl-carrierprotein- + NADP + 2 H+ ⇌ NADPH + 3-oxohexadecanoyl-acp | cytosol | 1.1.1.100, 2.3.1.85, 2.3.1.86 | gvg:HMPREF0421_21228 | -
Acetoacetyl-[Acyl-Carrier Protein] Synthase | Acetyl-ACP + Malonyl-acyl-carrierprotein- ⇌ Acetoacetyl-ACP + CO2 + ACP | cytosol | 2.3.1.179, 2.3.1.180, 2.3.1.41 | gvg:HMPREF0421_21228 | -
(3R)-3-Hydroxybutanoyl-[acyl-carrier protein]:NADP+ oxidoreductase | (R)-3-Hydroxybutanoyl-[acyl-carrier protein] + NADP ⇌ NADPH + Acetoacetyl-ACP | cytosol | 1.1.1.100, 2.3.1.85, 2.3.1.86 | gvg:HMPREF0421_21228 | -
3-Oxoacyl-[Acyl-Carrier-Protein] Synthase Homolog | hexadecanoyl-acp + H+ + Malonyl-acyl-carrierprotein- ⇌ 3-Oxostearoyl-[acp] + CO2 + ACP | cytosol | 2.3.1.-, 2.3.1.179, 2.3.1.41 | gvg:HMPREF0421_21228 | -
Beta-Ketoacyl-Acp Synthetase | Dodecanoyl-ACP + Malonyl-acyl-carrierprotein- ⇌ CO2 + 3-oxotetradecanoyl-acp + ACP | cytosol | 2.3.1.179, 2.3.1.180, 2.3.1.41 | gvg:HMPREF0421_21228 | -
3-Oxo-Meristoyl-[Acyl-Carrier Protein] Reductase | HMA + NADP ⇌ 3-oxotetradecanoyl-acp + NADPH | cytosol | 1.1.1.100, 2.3.1.85, 2.3.1.86 | gvg:HMPREF0421_21228 | -
FabD | Malonyl-CoA + H+ + ACP ⇌ CoA + Malonyl-acyl-carrierprotein- | cytosol | 2.3.1.39, 2.3.1.85, 2.3.1.86 | gvg:HMPREF0421_21228 | -
3-oxo-decanoyl-[acyl-carrier protein] synthase | Octanoyl-ACP + Malonyl-acyl-carrierprotein- ⇌ 3-oxodecanoyl-acp + CO2 + ACP | cytosol | 2.3.1.179, 2.3.1.180, 2.3.1.41 | gvg:HMPREF0421_21228 | -
(3R)-3-Hydroxydecanoyl-[acyl-carrier-protein]:NADP+ oxidoreductase | (R)-3-Hydroxydecanoyl-[acyl-carrier protein] + NADP ⇌ NADPH + H+ + 3-oxodecanoyl-acp | cytosol | 1.1.1.100, 2.3.1.85, 2.3.1.86 | gvg:HMPREF0421_21228 | -
3-oxoacyl-[acyl-carrier-protein] synthase III, beta-ketoacyl-ACP synthase III / 3-ketoacyl-acyl carrier protein synthase III (KAS III) | Acetyl-CoA + ACP ⇌ CoA + Acetyl-ACP | cytosol | 2.3.1.179, 2.3.1.180, 2.3.1.38 | gvg:HMPREF0421_21228 | -
3-oxo-hexanoyl-[acyl-carrier protein] synthase | Butyryl-ACP + Malonyl-acyl-carrierprotein- ⇌ 3-Oxohexanoyl-[acp] + CO2 + ACP | cytosol | 2.3.1.179, 2.3.1.180, 2.3.1.41 | gvg:HMPREF0421_21228 | -
3-Hydroxyhexanoyl-[Acyl-Carrier Protein] Reductase | NADP + D-3-Hydroxyhexanoyl-[acp] ⇌ NADPH + 3-Oxohexanoyl-[acp] | cytosol | 1.1.1.100, 2.3.1.85, 2.3.1.86 | gvg:HMPREF0421_21228 | -
3-oxo-octanoyl-[acyl-carrier protein] synthase | H+ + Hexanoyl-ACP + Malonyl-acyl-carrierprotein- ⇌ CO2 + 3-oxooctanoyl-acp + ACP | cytosol | 2.3.1.179, 2.3.1.180, 2.3.1.41 | gvg:HMPREF0421_21228 | -
(3R)-3-Hydroxyoctanoyl-[acyl-carrier-protein]:NADP+ oxidoreductase | (R)-3-Hydroxyoctanoyl-[acyl-carrier protein] + NADP ⇌ 3-oxooctanoyl-acp + NADPH + H+ | cytosol | 1.1.1.100, 2.3.1.85, 2.3.1.86 | gvg:HMPREF0421_21228 | -
Trans Dodec-2-Enoyl-[Acp] Reductase | Dodecanoyl-ACP + NAD ⇌ (2E)-Dodecenoyl-[acp] + NADH + 2 H+ | cytosol | 1.3.1.9, 2.3.1.86 | gvg:HMPREF0421_21228 | -
Fatty-Acid Synthase | D-3-Hydroxydodecanoyl-[acp] ⇌ H2O + (2E)-Dodecenoyl-[acp] | cytosol | 2.3.1.85, 2.3.1.86, 4.2.1.58 | gvg:HMPREF0421_21228 | -
2enoyl-acp reductase (c10:0) | Decanoyl-ACP + NAD ⇌ (2E)-Decenoyl-[acp] + NADH + 2 H+ | cytosol | 1.3.1.9, 2.3.1.86 | gvg:HMPREF0421_21228 | -
Fatty-Acid Synthase | (R)-3-Hydroxydecanoyl-[acyl-carrier protein] ⇌ H2O + H+ + (2E)-Decenoyl-[acp] | cytosol | 2.3.1.85, 2.3.1.86, 4.2.1.58 | gvg:HMPREF0421_21228 | -
Fatty-Acid Synthase | (R)-3-Hydroxyoctanoyl-[acyl-carrier protein] ⇌ (2E)-Octenoyl-[acp] + H2O | cytosol | 2.3.1.85, 2.3.1.86, 4.2.1.58 | gvg:HMPREF0421_21228 | -
Trans Oct-2-Enoyl-[Acp] Reductase | Octanoyl-ACP + NAD ⇌ NADH + H+ + (2E)-Octenoyl-[acp] | cytosol | 1.3.1.9, 2.3.1.86 | gvg:HMPREF0421_21228 | -
Fatty-Acid Synthase | HMA ⇌ (2E)-Tetradecenoyl-[acp] + H2O | cytosol | 2.3.1.85, 2.3.1.86, 4.2.1.59 | gvg:HMPREF0421_21228 | -
C-acyltransferase(decarboxylating, oxoacyl- and enoyl-reducing) | NAD + Myristoyl-ACP ⇌ NADH + 2 H+ + (2E)-Tetradecenoyl-[acp] | cytosol | 1.3.1.9, 2.3.1.86 | gvg:HMPREF0421_21228 | -
2enoyl-acp reductase (c16:0) | NAD + hexadecanoyl-acp ⇌ (2E)-Hexadecenoyl-[acp] + NADH + H+ | cytosol | 1.3.1.9, 2.3.1.86 | gvg:HMPREF0421_21228 | -
Fatty-Acid Synthase | 2 H+ + R-3-hydroxypalmitoyl-acyl-carrierprotein- ⇌ H2O + (2E)-Hexadecenoyl-[acp] | cytosol | 2.3.1.85, 2.3.1.86, 4.2.1.61 | gvg:HMPREF0421_21228 | -
Trans Hex-2-Enoyl-[Acp]-Reductase | Hexanoyl-ACP + NAD ⇌ (2E)-Hexenoyl-[acp] + NADH + H+ | cytosol | 1.3.1.9, 2.3.1.86 | gvg:HMPREF0421_21228 | -
Fatty-Acid Synthase | D-3-Hydroxyhexanoyl-[acp] ⇌ H2O + (2E)-Hexenoyl-[acp] | cytosol | 2.3.1.85, 2.3.1.86, 4.2.1.58 | gvg:HMPREF0421_21228 | -
2enoyl-acp reductase (c4:0) | Butyryl-ACP + NAD ⇌ But-2-enoyl-[acyl-carrier protein] + NADH + 2 H+ | cytosol | 1.3.1.9, 2.3.1.86 | gvg:HMPREF0421_21228 | -
Crotonoyl-[Acyl-Carrier-Protein] Hydratase | (R)-3-Hydroxybutanoyl-[acyl-carrier protein] ⇌ H2O + But-2-enoyl-[acyl-carrier protein] | cytosol | 4.2.1.58 | gvg:HMPREF0421_21228 | -
ACCOACr | ATP + Acetyl-CoA + H2CO3 → ADP + Phosphate + H+ + Malonyl-CoA | cytosol | 6.4.1.2 | gvg:HMPREF0421_21230 | -

Genes: gvg:HMPREF0421_20805, gvh:HMPREF9231_0834, gvg:HMPREF0421_20952, gvg:HMPREF0421_21228, gvg:HMPREF0421_21230

Subsystem: Fatty acid biosynthesis